Diacylglycerol O-acyltransferase (Diacylglycerol O-acyltransferase 1, DGAT1, UniProt O75907) (part 71 of 91)

Organism: Homo sapiens

Reactions catalysed:
DG(24:1(15Z)/20:2(11Z,14Z)/0:0) + Clupanodonoyl-CoA => TG(24:1(15Z)/20:2(11Z,14Z)/22:5(7Z,10Z,13Z,16Z,19Z)) + Coenzyme A
DG(24:1(15Z)/20:2(11Z,14Z)/0:0) + Docosahexaenoyl-CoA => TG(24:1(15Z)/20:2(11Z,14Z)/22:6(4Z,7Z,10Z,13Z,16Z,19Z)) + Coenzyme A
DG(24:1(15Z)/20:2(11Z,14Z)/0:0) + Nervonoyl-CoA => TG(24:1(15Z)/20:2(11Z,14Z)/24:1(15Z)) + Coenzyme A
DG(24:1(15Z)/20:3(5Z,8Z,11Z)/0:0) + Eicosadienoyl-CoA => TG(24:1(15Z)/20:3(5Z,8Z,11Z)/20:2(11Z,14Z)) + Coenzyme A
DG(24:1(15Z)/20:3(5Z,8Z,11Z)/0:0) + Dihomo-γ-Linolenoyl-CoA => TG(24:1(15Z)/20:3(5Z,8Z,11Z)/20:3(8Z,11Z,14Z)) + Coenzyme A
DG(24:1(15Z)/20:3(8Z,11Z,14Z)/0:0) + Linoleoyl-CoA => TG(24:1(15Z)/20:3(8Z,11Z,14Z)/18:2(9Z,12Z)) + Coenzyme A
DG(24:1(15Z)/20:3(8Z,11Z,14Z)/0:0) + γ-Linolenoyl-CoA => TG(24:1(15Z)/20:3(8Z,11Z,14Z)/18:3(6Z,9Z,12Z)) + Coenzyme A
DG(24:1(15Z)/20:3(8Z,11Z,14Z)/0:0) + α-Linolenoyl-CoA => TG(24:1(15Z)/20:3(8Z,11Z,14Z)/18:3(9Z,12Z,15Z)) + Coenzyme A
DG(24:1(15Z)/20:3(8Z,11Z,14Z)/0:0) + Stearidonoyl-CoA => TG(24:1(15Z)/20:3(8Z,11Z,14Z)/18:4(6Z,9Z,12Z,15Z)) + Coenzyme A
DG(24:1(15Z)/20:3(8Z,11Z,14Z)/0:0) + Eicosadienoyl-CoA => TG(24:1(15Z)/20:3(8Z,11Z,14Z)/20:2(11Z,14Z)) + Coenzyme A
DG(24:1(15Z)/20:3(8Z,11Z,14Z)/0:0) + Dihomo-γ-Linolenoyl-CoA => TG(24:1(15Z)/20:3(8Z,11Z,14Z)/20:3(8Z,11Z,14Z)) + Coenzyme A
DG(24:1(15Z)/20:3(8Z,11Z,14Z)/0:0) + Arachidonyl-CoA => TG(24:1(15Z)/20:3(8Z,11Z,14Z)/20:4(5Z,8Z,11Z,14Z)) + Coenzyme A
DG(24:1(15Z)/20:3(8Z,11Z,14Z)/0:0) + Eicosatetraenoyl-CoA => TG(24:1(15Z)/20:3(8Z,11Z,14Z)/20:4(8Z,11Z,14Z,17Z)) + Coenzyme A
DG(24:1(15Z)/20:3(8Z,11Z,14Z)/0:0) + Eicosapentaenoyl-CoA => TG(24:1(15Z)/20:3(8Z,11Z,14Z)/20:5(5Z,8Z,11Z,14Z,17Z)) + Coenzyme A
DG(24:1(15Z)/20:3(8Z,11Z,14Z)/0:0) + Docosadienoyl-CoA => TG(24:1(15Z)/20:3(8Z,11Z,14Z)/22:2(13Z,16Z)) + Coenzyme A
DG(24:1(15Z)/20:3(8Z,11Z,14Z)/0:0) + Adrenoyl-CoA => TG(24:1(15Z)/20:3(8Z,11Z,14Z)/22:4(7Z,10Z,13Z,16Z)) + Coenzyme A
DG(24:1(15Z)/20:3(8Z,11Z,14Z)/0:0) + Osbondoyl-CoA => TG(24:1(15Z)/20:3(8Z,11Z,14Z)/22:5(4Z,7Z,10Z,13Z,16Z)) + Coenzyme A
DG(24:1(15Z)/20:3(8Z,11Z,14Z)/0:0) + Clupanodonoyl-CoA => TG(24:1(15Z)/20:3(8Z,11Z,14Z)/22:5(7Z,10Z,13Z,16Z,19Z)) + Coenzyme A
DG(24:1(15Z)/20:3(8Z,11Z,14Z)/0:0) + Docosahexaenoyl-CoA => TG(24:1(15Z)/20:3(8Z,11Z,14Z)/22:6(4Z,7Z,10Z,13Z,16Z,19Z)) + Coenzyme A
DG(24:1(15Z)/20:3(8Z,11Z,14Z)/0:0) + Nervonoyl-CoA => TG(24:1(15Z)/20:3(8Z,11Z,14Z)/24:1(15Z)) + Coenzyme A
DG(24:1(15Z)/20:4(5Z,8Z,11Z,14Z)/0:0) + Eicosadienoyl-CoA => TG(24:1(15Z)/20:4(5Z,8Z,11Z,14Z)/20:2(11Z,14Z)) + Coenzyme A
DG(24:1(15Z)/20:4(5Z,8Z,11Z,14Z)/0:0) + Dihomo-γ-Linolenoyl-CoA => TG(24:1(15Z)/20:4(5Z,8Z,11Z,14Z)/20:3(8Z,11Z,14Z)) + Coenzyme A
DG(24:1(15Z)/20:4(8Z,11Z,14Z,17Z)/0:0) + Eicosadienoyl-CoA => TG(24:1(15Z)/20:4(8Z,11Z,14Z,17Z)/20:2(11Z,14Z)) + Coenzyme A
DG(24:1(15Z)/20:4(8Z,11Z,14Z,17Z)/0:0) + Dihomo-γ-Linolenoyl-CoA => TG(24:1(15Z)/20:4(8Z,11Z,14Z,17Z)/20:3(8Z,11Z,14Z)) + Coenzyme A
DG(24:1(15Z)/20:5(5Z,8Z,11Z,14Z,17Z)/0:0) + Eicosadienoyl-CoA => TG(24:1(15Z)/20:5(5Z,8Z,11Z,14Z,17Z)/20:2(11Z,14Z)) + Coenzyme A
DG(24:1(15Z)/20:5(5Z,8Z,11Z,14Z,17Z)/0:0) + Dihomo-γ-Linolenoyl-CoA => TG(24:1(15Z)/20:5(5Z,8Z,11Z,14Z,17Z)/20:3(8Z,11Z,14Z)) + Coenzyme A
DG(24:1(15Z)/22:0/0:0) + Eicosadienoyl-CoA => TG(24:1(15Z)/22:0/20:2(11Z,14Z)) + Coenzyme A
DG(24:1(15Z)/22:0/0:0) + Dihomo-γ-Linolenoyl-CoA => TG(24:1(15Z)/22:0/20:3(8Z,11Z,14Z)) + Coenzyme A
DG(24:1(15Z)/22:1(13Z)/0:0) + Eicosadienoyl-CoA => TG(24:1(15Z)/22:1(13Z)/20:2(11Z,14Z)) + Coenzyme A
DG(24:1(15Z)/22:1(13Z)/0:0) + Dihomo-γ-Linolenoyl-CoA => TG(24:1(15Z)/22:1(13Z)/20:3(8Z,11Z,14Z)) + Coenzyme A
DG(24:1(15Z)/22:2(13Z,16Z)/0:0) + Eicosadienoyl-CoA => TG(24:1(15Z)/22:2(13Z,16Z)/20:2(11Z,14Z)) + Coenzyme A
DG(24:1(15Z)/22:2(13Z,16Z)/0:0) + Dihomo-γ-Linolenoyl-CoA => TG(24:1(15Z)/22:2(13Z,16Z)/20:3(8Z,11Z,14Z)) + Coenzyme A
DG(24:1(15Z)/22:4(7Z,10Z,13Z,16Z)/0:0) + Eicosadienoyl-CoA => TG(24:1(15Z)/22:4(7Z,10Z,13Z,16Z)/20:2(11Z,14Z)) + Coenzyme A
DG(24:1(15Z)/22:4(7Z,10Z,13Z,16Z)/0:0) + Dihomo-γ-Linolenoyl-CoA => TG(24:1(15Z)/22:4(7Z,10Z,13Z,16Z)/20:3(8Z,11Z,14Z)) + Coenzyme A
DG(24:1(15Z)/22:5(4Z,7Z,10Z,13Z,16Z)/0:0) + Eicosadienoyl-CoA => TG(24:1(15Z)/22:5(4Z,7Z,10Z,13Z,16Z)/20:2(11Z,14Z)) + Coenzyme A
DG(24:1(15Z)/22:5(4Z,7Z,10Z,13Z,16Z)/0:0) + Dihomo-γ-Linolenoyl-CoA => TG(24:1(15Z)/22:5(4Z,7Z,10Z,13Z,16Z)/20:3(8Z,11Z,14Z)) + Coenzyme A
DG(24:1(15Z)/22:5(7Z,10Z,13Z,16Z,19Z)/0:0) + Eicosadienoyl-CoA => TG(24:1(15Z)/22:5(7Z,10Z,13Z,16Z,19Z)/20:2(11Z,14Z)) + Coenzyme A
DG(24:1(15Z)/22:5(7Z,10Z,13Z,16Z,19Z)/0:0) + Dihomo-γ-Linolenoyl-CoA => TG(24:1(15Z)/22:5(7Z,10Z,13Z,16Z,19Z)/20:3(8Z,11Z,14Z)) + Coenzyme A
DG(24:1(15Z)/22:6(4Z,7Z,10Z,13Z,16Z,19Z)/0:0) + Eicosadienoyl-CoA => TG(24:1(15Z)/22:6(4Z,7Z,10Z,13Z,16Z,19Z)/20:2(11Z,14Z)) + Coenzyme A
DG(24:1(15Z)/22:6(4Z,7Z,10Z,13Z,16Z,19Z)/0:0) + Dihomo-γ-Linolenoyl-CoA => TG(24:1(15Z)/22:6(4Z,7Z,10Z,13Z,16Z,19Z)/20:3(8Z,11Z,14Z)) + Coenzyme A
DG(24:1(15Z)/24:0/0:0) + Eicosadienoyl-CoA => TG(24:1(15Z)/24:0/20:2(11Z,14Z)) + Coenzyme A
DG(24:1(15Z)/24:0/0:0) + Dihomo-γ-Linolenoyl-CoA => TG(24:1(15Z)/24:0/20:3(8Z,11Z,14Z)) + Coenzyme A
DG(24:1(15Z)/24:1(15Z)/0:0) + Eicosadienoyl-CoA => TG(24:1(15Z)/24:1(15Z)/20:2(11Z,14Z)) + Coenzyme A
DG(24:1(15Z)/24:1(15Z)/0:0) + Dihomo-γ-Linolenoyl-CoA => TG(24:1(15Z)/24:1(15Z)/20:3(8Z,11Z,14Z)) + Coenzyme A
DG(8:0/10:0/0:0) + Anteisotridecanoyl-CoA => TG(8:0/10:0/a-13:0) + Coenzyme A
DG(8:0/10:0/0:0) + Anteisopentadecanoyl-CoA => TG(8:0/10:0/a-15:0) + Coenzyme A
DG(8:0/10:0/0:0) + Anteisoheptadecanoyl-CoA => TG(8:0/10:0/a-17:0) + Coenzyme A
DG(8:0/10:0/0:0) + Anteisoheneicosanoyl-CoA => TG(8:0/10:0/a-21:0) + Coenzyme A
DG(8:0/10:0/0:0) + Anteisopentacosanoyl-CoA => TG(8:0/10:0/a-25:0) + Coenzyme A
DG(8:0/10:0/0:0) + Isododecanoyl-CoA => TG(8:0/10:0/i-12:0) + Coenzyme A
DG(8:0/10:0/0:0) + Isotridecanoyl-CoA => TG(8:0/10:0/i-13:0) + Coenzyme A
DG(8:0/10:0/0:0) + Isotetradecanoyl-CoA => TG(8:0/10:0/i-14:0) + Coenzyme A
DG(8:0/10:0/0:0) + Isopentadecanoyl-CoA => TG(8:0/10:0/i-15:0) + Coenzyme A
DG(8:0/10:0/0:0) + Isohexadecanoyl-CoA => TG(8:0/10:0/i-16:0) + Coenzyme A
DG(8:0/10:0/0:0) + Isoheptadecanoyl-CoA => TG(8:0/10:0/i-17:0) + Coenzyme A
DG(8:0/10:0/0:0) + Isooctadecanoyl-CoA => TG(8:0/10:0/i-18:0) + Coenzyme A
DG(8:0/10:0/0:0) + Isononadecanoyl-CoA => TG(8:0/10:0/i-19:0) + Coenzyme A
DG(8:0/10:0/0:0) + Isoeicosanoyl-CoA => TG(8:0/10:0/i-20:0) + Coenzyme A
DG(8:0/10:0/0:0) + Isoheneicosanoyl-CoA => TG(8:0/10:0/i-21:0) + Coenzyme A
DG(8:0/10:0/0:0) + Isodocosanoyl-CoA => TG(8:0/10:0/i-22:0) + Coenzyme A
DG(8:0/10:0/0:0) + Isotetracosanoyl-CoA => TG(8:0/10:0/i-24:0) + Coenzyme A
DG(8:0/12:0/0:0) + Anteisotridecanoyl-CoA => TG(8:0/12:0/a-13:0) + Coenzyme A
DG(8:0/12:0/0:0) + Anteisopentadecanoyl-CoA => TG(8:0/12:0/a-15:0) + Coenzyme A
DG(8:0/12:0/0:0) + Anteisoheptadecanoyl-CoA => TG(8:0/12:0/a-17:0) + Coenzyme A
DG(8:0/12:0/0:0) + Anteisoheneicosanoyl-CoA => TG(8:0/12:0/a-21:0) + Coenzyme A
DG(8:0/12:0/0:0) + Anteisopentacosanoyl-CoA => TG(8:0/12:0/a-25:0) + Coenzyme A
DG(8:0/12:0/0:0) + Isododecanoyl-CoA => TG(8:0/12:0/i-12:0) + Coenzyme A
DG(8:0/12:0/0:0) + Isotridecanoyl-CoA => TG(8:0/12:0/i-13:0) + Coenzyme A
DG(8:0/12:0/0:0) + Isotetradecanoyl-CoA => TG(8:0/12:0/i-14:0) + Coenzyme A
DG(8:0/12:0/0:0) + Isopentadecanoyl-CoA => TG(8:0/12:0/i-15:0) + Coenzyme A
DG(8:0/12:0/0:0) + Isohexadecanoyl-CoA => TG(8:0/12:0/i-16:0) + Coenzyme A
DG(8:0/12:0/0:0) + Isoheptadecanoyl-CoA => TG(8:0/12:0/i-17:0) + Coenzyme A
DG(8:0/12:0/0:0) + Isooctadecanoyl-CoA => TG(8:0/12:0/i-18:0) + Coenzyme A
DG(8:0/12:0/0:0) + Isononadecanoyl-CoA => TG(8:0/12:0/i-19:0) + Coenzyme A
DG(8:0/12:0/0:0) + Isoeicosanoyl-CoA => TG(8:0/12:0/i-20:0) + Coenzyme A
DG(8:0/12:0/0:0) + Isoheneicosanoyl-CoA => TG(8:0/12:0/i-21:0) + Coenzyme A
DG(8:0/12:0/0:0) + Isodocosanoyl-CoA => TG(8:0/12:0/i-22:0) + Coenzyme A
DG(8:0/12:0/0:0) + Isotetracosanoyl-CoA => TG(8:0/12:0/i-24:0) + Coenzyme A
DG(8:0/13:0/0:0) + Anteisotridecanoyl-CoA => TG(8:0/13:0/a-13:0) + Coenzyme A
DG(8:0/13:0/0:0) + Anteisopentadecanoyl-CoA => TG(8:0/13:0/a-15:0) + Coenzyme A
DG(8:0/13:0/0:0) + Anteisoheptadecanoyl-CoA => TG(8:0/13:0/a-17:0) + Coenzyme A
DG(8:0/13:0/0:0) + Anteisoheneicosanoyl-CoA => TG(8:0/13:0/a-21:0) + Coenzyme A
DG(8:0/13:0/0:0) + Anteisopentacosanoyl-CoA => TG(8:0/13:0/a-25:0) + Coenzyme A
DG(8:0/13:0/0:0) + Isododecanoyl-CoA => TG(8:0/13:0/i-12:0) + Coenzyme A
DG(8:0/13:0/0:0) + Isotridecanoyl-CoA => TG(8:0/13:0/i-13:0) + Coenzyme A
DG(8:0/13:0/0:0) + Isotetradecanoyl-CoA => TG(8:0/13:0/i-14:0) + Coenzyme A
DG(8:0/13:0/0:0) + Isopentadecanoyl-CoA => TG(8:0/13:0/i-15:0) + Coenzyme A
DG(8:0/13:0/0:0) + Isohexadecanoyl-CoA => TG(8:0/13:0/i-16:0) + Coenzyme A
DG(8:0/13:0/0:0) + Isoheptadecanoyl-CoA => TG(8:0/13:0/i-17:0) + Coenzyme A
DG(8:0/13:0/0:0) + Isooctadecanoyl-CoA => TG(8:0/13:0/i-18:0) + Coenzyme A
DG(8:0/13:0/0:0) + Isononadecanoyl-CoA => TG(8:0/13:0/i-19:0) + Coenzyme A
DG(8:0/13:0/0:0) + Isoeicosanoyl-CoA => TG(8:0/13:0/i-20:0) + Coenzyme A
DG(8:0/13:0/0:0) + Isoheneicosanoyl-CoA => TG(8:0/13:0/i-21:0) + Coenzyme A
DG(8:0/13:0/0:0) + Isodocosanoyl-CoA => TG(8:0/13:0/i-22:0) + Coenzyme A
DG(8:0/13:0/0:0) + Isotetracosanoyl-CoA => TG(8:0/13:0/i-24:0) + Coenzyme A
DG(8:0/14:0/0:0) + Anteisotridecanoyl-CoA => TG(8:0/14:0/a-13:0) + Coenzyme A
DG(8:0/14:0/0:0) + Anteisopentadecanoyl-CoA => TG(8:0/14:0/a-15:0) + Coenzyme A
DG(8:0/14:0/0:0) + Anteisoheptadecanoyl-CoA => TG(8:0/14:0/a-17:0) + Coenzyme A
DG(8:0/14:0/0:0) + Anteisoheneicosanoyl-CoA => TG(8:0/14:0/a-21:0) + Coenzyme A
DG(8:0/14:0/0:0) + Anteisopentacosanoyl-CoA => TG(8:0/14:0/a-25:0) + Coenzyme A
DG(8:0/14:0/0:0) + Isododecanoyl-CoA => TG(8:0/14:0/i-12:0) + Coenzyme A
DG(8:0/14:0/0:0) + Isotridecanoyl-CoA => TG(8:0/14:0/i-13:0) + Coenzyme A
DG(8:0/14:0/0:0) + Isotetradecanoyl-CoA => TG(8:0/14:0/i-14:0) + Coenzyme A
DG(8:0/14:0/0:0) + Isopentadecanoyl-CoA => TG(8:0/14:0/i-15:0) + Coenzyme A
DG(8:0/14:0/0:0) + Isohexadecanoyl-CoA => TG(8:0/14:0/i-16:0) + Coenzyme A
DG(8:0/14:0/0:0) + Isoheptadecanoyl-CoA => TG(8:0/14:0/i-17:0) + Coenzyme A
DG(8:0/14:0/0:0) + Isooctadecanoyl-CoA => TG(8:0/14:0/i-18:0) + Coenzyme A
DG(8:0/14:0/0:0) + Isononadecanoyl-CoA => TG(8:0/14:0/i-19:0) + Coenzyme A
DG(8:0/14:0/0:0) + Isoeicosanoyl-CoA => TG(8:0/14:0/i-20:0) + Coenzyme A
DG(8:0/14:0/0:0) + Isoheneicosanoyl-CoA => TG(8:0/14:0/i-21:0) + Coenzyme A
DG(8:0/14:0/0:0) + Isodocosanoyl-CoA => TG(8:0/14:0/i-22:0) + Coenzyme A
DG(8:0/14:0/0:0) + Isotetracosanoyl-CoA => TG(8:0/14:0/i-24:0) + Coenzyme A
DG(8:0/15:0/0:0) + Anteisotridecanoyl-CoA => TG(8:0/15:0/a-13:0) + Coenzyme A
DG(8:0/15:0/0:0) + Anteisopentadecanoyl-CoA => TG(8:0/15:0/a-15:0) + Coenzyme A
DG(8:0/15:0/0:0) + Anteisoheptadecanoyl-CoA => TG(8:0/15:0/a-17:0) + Coenzyme A
DG(8:0/15:0/0:0) + Anteisoheneicosanoyl-CoA => TG(8:0/15:0/a-21:0) + Coenzyme A
DG(8:0/15:0/0:0) + Anteisopentacosanoyl-CoA => TG(8:0/15:0/a-25:0) + Coenzyme A
DG(8:0/15:0/0:0) + Isododecanoyl-CoA => TG(8:0/15:0/i-12:0) + Coenzyme A
DG(8:0/15:0/0:0) + Isotridecanoyl-CoA => TG(8:0/15:0/i-13:0) + Coenzyme A
DG(8:0/15:0/0:0) + Isotetradecanoyl-CoA => TG(8:0/15:0/i-14:0) + Coenzyme A
DG(8:0/15:0/0:0) + Isopentadecanoyl-CoA => TG(8:0/15:0/i-15:0) + Coenzyme A
DG(8:0/15:0/0:0) + Isohexadecanoyl-CoA => TG(8:0/15:0/i-16:0) + Coenzyme A
DG(8:0/15:0/0:0) + Isoheptadecanoyl-CoA => TG(8:0/15:0/i-17:0) + Coenzyme A
DG(8:0/15:0/0:0) + Isooctadecanoyl-CoA => TG(8:0/15:0/i-18:0) + Coenzyme A
DG(8:0/15:0/0:0) + Isononadecanoyl-CoA => TG(8:0/15:0/i-19:0) + Coenzyme A
DG(8:0/15:0/0:0) + Isoeicosanoyl-CoA => TG(8:0/15:0/i-20:0) + Coenzyme A
DG(8:0/15:0/0:0) + Isoheneicosanoyl-CoA => TG(8:0/15:0/i-21:0) + Coenzyme A
DG(8:0/15:0/0:0) + Isodocosanoyl-CoA => TG(8:0/15:0/i-22:0) + Coenzyme A
DG(8:0/15:0/0:0) + Isotetracosanoyl-CoA => TG(8:0/15:0/i-24:0) + Coenzyme A
DG(8:0/16:0/0:0) + Anteisotridecanoyl-CoA => TG(8:0/16:0/a-13:0) + Coenzyme A
DG(8:0/16:0/0:0) + Anteisopentadecanoyl-CoA => TG(8:0/16:0/a-15:0) + Coenzyme A
DG(8:0/16:0/0:0) + Anteisoheptadecanoyl-CoA => TG(8:0/16:0/a-17:0) + Coenzyme A
DG(8:0/16:0/0:0) + Anteisoheneicosanoyl-CoA => TG(8:0/16:0/a-21:0) + Coenzyme A
DG(8:0/16:0/0:0) + Anteisopentacosanoyl-CoA => TG(8:0/16:0/a-25:0) + Coenzyme A
DG(8:0/16:0/0:0) + Isododecanoyl-CoA => TG(8:0/16:0/i-12:0) + Coenzyme A
DG(8:0/16:0/0:0) + Isotridecanoyl-CoA => TG(8:0/16:0/i-13:0) + Coenzyme A
DG(8:0/16:0/0:0) + Isotetradecanoyl-CoA => TG(8:0/16:0/i-14:0) + Coenzyme A
DG(8:0/16:0/0:0) + Isopentadecanoyl-CoA => TG(8:0/16:0/i-15:0) + Coenzyme A
DG(8:0/16:0/0:0) + Isohexadecanoyl-CoA => TG(8:0/16:0/i-16:0) + Coenzyme A
DG(8:0/16:0/0:0) + Isoheptadecanoyl-CoA => TG(8:0/16:0/i-17:0) + Coenzyme A
DG(8:0/16:0/0:0) + Isooctadecanoyl-CoA => TG(8:0/16:0/i-18:0) + Coenzyme A
DG(8:0/16:0/0:0) + Isononadecanoyl-CoA => TG(8:0/16:0/i-19:0) + Coenzyme A
DG(8:0/16:0/0:0) + Isoeicosanoyl-CoA => TG(8:0/16:0/i-20:0) + Coenzyme A
DG(8:0/16:0/0:0) + Isoheneicosanoyl-CoA => TG(8:0/16:0/i-21:0) + Coenzyme A
DG(8:0/16:0/0:0) + Isodocosanoyl-CoA => TG(8:0/16:0/i-22:0) + Coenzyme A
DG(8:0/16:0/0:0) + Isotetracosanoyl-CoA => TG(8:0/16:0/i-24:0) + Coenzyme A
DG(8:0/17:0/0:0) + Anteisotridecanoyl-CoA => TG(8:0/17:0/a-13:0) + Coenzyme A
DG(8:0/17:0/0:0) + Anteisopentadecanoyl-CoA => TG(8:0/17:0/a-15:0) + Coenzyme A
DG(8:0/17:0/0:0) + Anteisoheptadecanoyl-CoA => TG(8:0/17:0/a-17:0) + Coenzyme A
DG(8:0/17:0/0:0) + Anteisoheneicosanoyl-CoA => TG(8:0/17:0/a-21:0) + Coenzyme A
DG(8:0/17:0/0:0) + Anteisopentacosanoyl-CoA => TG(8:0/17:0/a-25:0) + Coenzyme A
DG(8:0/17:0/0:0) + Isododecanoyl-CoA => TG(8:0/17:0/i-12:0) + Coenzyme A
DG(8:0/17:0/0:0) + Isotridecanoyl-CoA => TG(8:0/17:0/i-13:0) + Coenzyme A
DG(8:0/17:0/0:0) + Isotetradecanoyl-CoA => TG(8:0/17:0/i-14:0) + Coenzyme A
DG(8:0/17:0/0:0) + Isopentadecanoyl-CoA => TG(8:0/17:0/i-15:0) + Coenzyme A
DG(8:0/17:0/0:0) + Isohexadecanoyl-CoA => TG(8:0/17:0/i-16:0) + Coenzyme A
DG(8:0/17:0/0:0) + Isoheptadecanoyl-CoA => TG(8:0/17:0/i-17:0) + Coenzyme A
DG(8:0/17:0/0:0) + Isooctadecanoyl-CoA => TG(8:0/17:0/i-18:0) + Coenzyme A
DG(8:0/17:0/0:0) + Isononadecanoyl-CoA => TG(8:0/17:0/i-19:0) + Coenzyme A
DG(8:0/17:0/0:0) + Isoeicosanoyl-CoA => TG(8:0/17:0/i-20:0) + Coenzyme A
DG(8:0/17:0/0:0) + Isoheneicosanoyl-CoA => TG(8:0/17:0/i-21:0) + Coenzyme A
DG(8:0/17:0/0:0) + Isodocosanoyl-CoA => TG(8:0/17:0/i-22:0) + Coenzyme A
DG(8:0/17:0/0:0) + Isotetracosanoyl-CoA => TG(8:0/17:0/i-24:0) + Coenzyme A
DG(8:0/18:0/0:0) + Anteisotridecanoyl-CoA => TG(8:0/18:0/a-13:0) + Coenzyme A
DG(8:0/18:0/0:0) + Anteisopentadecanoyl-CoA => TG(8:0/18:0/a-15:0) + Coenzyme A
DG(8:0/18:0/0:0) + Anteisoheptadecanoyl-CoA => TG(8:0/18:0/a-17:0) + Coenzyme A
DG(8:0/18:0/0:0) + Anteisoheneicosanoyl-CoA => TG(8:0/18:0/a-21:0) + Coenzyme A
DG(8:0/18:0/0:0) + Anteisopentacosanoyl-CoA => TG(8:0/18:0/a-25:0) + Coenzyme A
DG(8:0/18:0/0:0) + Isododecanoyl-CoA => TG(8:0/18:0/i-12:0) + Coenzyme A
DG(8:0/18:0/0:0) + Isotridecanoyl-CoA => TG(8:0/18:0/i-13:0) + Coenzyme A
DG(8:0/18:0/0:0) + Isotetradecanoyl-CoA => TG(8:0/18:0/i-14:0) + Coenzyme A
DG(8:0/18:0/0:0) + Isopentadecanoyl-CoA => TG(8:0/18:0/i-15:0) + Coenzyme A
DG(8:0/18:0/0:0) + Isohexadecanoyl-CoA => TG(8:0/18:0/i-16:0) + Coenzyme A
DG(8:0/18:0/0:0) + Isoheptadecanoyl-CoA => TG(8:0/18:0/i-17:0) + Coenzyme A
DG(8:0/18:0/0:0) + Isooctadecanoyl-CoA => TG(8:0/18:0/i-18:0) + Coenzyme A
DG(8:0/18:0/0:0) + Isononadecanoyl-CoA => TG(8:0/18:0/i-19:0) + Coenzyme A
DG(8:0/18:0/0:0) + Isoeicosanoyl-CoA => TG(8:0/18:0/i-20:0) + Coenzyme A
DG(8:0/18:0/0:0) + Isoheneicosanoyl-CoA => TG(8:0/18:0/i-21:0) + Coenzyme A
DG(8:0/18:0/0:0) + Isodocosanoyl-CoA => TG(8:0/18:0/i-22:0) + Coenzyme A
DG(8:0/18:0/0:0) + Isotetracosanoyl-CoA => TG(8:0/18:0/i-24:0) + Coenzyme A
DG(8:0/19:0/0:0) + Anteisotridecanoyl-CoA => TG(8:0/19:0/a-13:0) + Coenzyme A
DG(8:0/19:0/0:0) + Anteisopentadecanoyl-CoA => TG(8:0/19:0/a-15:0) + Coenzyme A
DG(8:0/19:0/0:0) + Anteisoheptadecanoyl-CoA => TG(8:0/19:0/a-17:0) + Coenzyme A
DG(8:0/19:0/0:0) + Anteisoheneicosanoyl-CoA => TG(8:0/19:0/a-21:0) + Coenzyme A
DG(8:0/19:0/0:0) + Anteisopentacosanoyl-CoA => TG(8:0/19:0/a-25:0) + Coenzyme A
DG(8:0/19:0/0:0) + Isododecanoyl-CoA => TG(8:0/19:0/i-12:0) + Coenzyme A
DG(8:0/19:0/0:0) + Isotridecanoyl-CoA => TG(8:0/19:0/i-13:0) + Coenzyme A
DG(8:0/19:0/0:0) + Isotetradecanoyl-CoA => TG(8:0/19:0/i-14:0) + Coenzyme A
DG(8:0/19:0/0:0) + Isopentadecanoyl-CoA => TG(8:0/19:0/i-15:0) + Coenzyme A
DG(8:0/19:0/0:0) + Isohexadecanoyl-CoA => TG(8:0/19:0/i-16:0) + Coenzyme A
DG(8:0/19:0/0:0) + Isoheptadecanoyl-CoA => TG(8:0/19:0/i-17:0) + Coenzyme A
DG(8:0/19:0/0:0) + Isooctadecanoyl-CoA => TG(8:0/19:0/i-18:0) + Coenzyme A
DG(8:0/19:0/0:0) + Isononadecanoyl-CoA => TG(8:0/19:0/i-19:0) + Coenzyme A
DG(8:0/19:0/0:0) + Isoeicosanoyl-CoA => TG(8:0/19:0/i-20:0) + Coenzyme A
DG(8:0/19:0/0:0) + Isoheneicosanoyl-CoA => TG(8:0/19:0/i-21:0) + Coenzyme A
DG(8:0/19:0/0:0) + Isodocosanoyl-CoA => TG(8:0/19:0/i-22:0) + Coenzyme A
DG(8:0/19:0/0:0) + Isotetracosanoyl-CoA => TG(8:0/19:0/i-24:0) + Coenzyme A
DG(8:0/20:0/0:0) + Anteisotridecanoyl-CoA => TG(8:0/20:0/a-13:0) + Coenzyme A
DG(8:0/20:0/0:0) + Anteisopentadecanoyl-CoA => TG(8:0/20:0/a-15:0) + Coenzyme A
DG(8:0/20:0/0:0) + Anteisoheptadecanoyl-CoA => TG(8:0/20:0/a-17:0) + Coenzyme A
DG(8:0/20:0/0:0) + Anteisoheneicosanoyl-CoA => TG(8:0/20:0/a-21:0) + Coenzyme A
DG(8:0/20:0/0:0) + Anteisopentacosanoyl-CoA => TG(8:0/20:0/a-25:0) + Coenzyme A
DG(8:0/20:0/0:0) + Isododecanoyl-CoA => TG(8:0/20:0/i-12:0) + Coenzyme A
DG(8:0/20:0/0:0) + Isotridecanoyl-CoA => TG(8:0/20:0/i-13:0) + Coenzyme A
DG(8:0/20:0/0:0) + Isotetradecanoyl-CoA => TG(8:0/20:0/i-14:0) + Coenzyme A
DG(8:0/20:0/0:0) + Isopentadecanoyl-CoA => TG(8:0/20:0/i-15:0) + Coenzyme A
DG(8:0/20:0/0:0) + Isohexadecanoyl-CoA => TG(8:0/20:0/i-16:0) + Coenzyme A
DG(8:0/20:0/0:0) + Isoheptadecanoyl-CoA => TG(8:0/20:0/i-17:0) + Coenzyme A
DG(8:0/20:0/0:0) + Isooctadecanoyl-CoA => TG(8:0/20:0/i-18:0) + Coenzyme A
DG(8:0/20:0/0:0) + Isononadecanoyl-CoA => TG(8:0/20:0/i-19:0) + Coenzyme A
DG(8:0/20:0/0:0) + Isoeicosanoyl-CoA => TG(8:0/20:0/i-20:0) + Coenzyme A
DG(8:0/20:0/0:0) + Isoheneicosanoyl-CoA => TG(8:0/20:0/i-21:0) + Coenzyme A
DG(8:0/20:0/0:0) + Isodocosanoyl-CoA => TG(8:0/20:0/i-22:0) + Coenzyme A
DG(8:0/20:0/0:0) + Isotetracosanoyl-CoA => TG(8:0/20:0/i-24:0) + Coenzyme A
DG(8:0/21:0/0:0) + Anteisotridecanoyl-CoA => TG(8:0/21:0/a-13:0) + Coenzyme A
DG(8:0/21:0/0:0) + Anteisopentadecanoyl-CoA => TG(8:0/21:0/a-15:0) + Coenzyme A
DG(8:0/21:0/0:0) + Anteisoheptadecanoyl-CoA => TG(8:0/21:0/a-17:0) + Coenzyme A
DG(8:0/21:0/0:0) + Anteisoheneicosanoyl-CoA => TG(8:0/21:0/a-21:0) + Coenzyme A
DG(8:0/21:0/0:0) + Anteisopentacosanoyl-CoA => TG(8:0/21:0/a-25:0) + Coenzyme A
DG(8:0/21:0/0:0) + Isododecanoyl-CoA => TG(8:0/21:0/i-12:0) + Coenzyme A
DG(8:0/21:0/0:0) + Isotridecanoyl-CoA => TG(8:0/21:0/i-13:0) + Coenzyme A
DG(8:0/21:0/0:0) + Isotetradecanoyl-CoA => TG(8:0/21:0/i-14:0) + Coenzyme A
DG(8:0/21:0/0:0) + Isopentadecanoyl-CoA => TG(8:0/21:0/i-15:0) + Coenzyme A
DG(8:0/21:0/0:0) + Isohexadecanoyl-CoA => TG(8:0/21:0/i-16:0) + Coenzyme A
DG(8:0/21:0/0:0) + Isoheptadecanoyl-CoA => TG(8:0/21:0/i-17:0) + Coenzyme A
DG(8:0/21:0/0:0) + Isooctadecanoyl-CoA => TG(8:0/21:0/i-18:0) + Coenzyme A
DG(8:0/21:0/0:0) + Isononadecanoyl-CoA => TG(8:0/21:0/i-19:0) + Coenzyme A
DG(8:0/21:0/0:0) + Isoeicosanoyl-CoA => TG(8:0/21:0/i-20:0) + Coenzyme A
DG(8:0/21:0/0:0) + Isoheneicosanoyl-CoA => TG(8:0/21:0/i-21:0) + Coenzyme A
DG(8:0/21:0/0:0) + Isodocosanoyl-CoA => TG(8:0/21:0/i-22:0) + Coenzyme A
DG(8:0/21:0/0:0) + Isotetracosanoyl-CoA => TG(8:0/21:0/i-24:0) + Coenzyme A
DG(8:0/22:0/0:0) + Anteisotridecanoyl-CoA => TG(8:0/22:0/a-13:0) + Coenzyme A
DG(8:0/22:0/0:0) + Anteisopentadecanoyl-CoA => TG(8:0/22:0/a-15:0) + Coenzyme A
DG(8:0/22:0/0:0) + Anteisoheptadecanoyl-CoA => TG(8:0/22:0/a-17:0) + Coenzyme A
DG(8:0/22:0/0:0) + Anteisoheneicosanoyl-CoA => TG(8:0/22:0/a-21:0) + Coenzyme A
DG(8:0/22:0/0:0) + Anteisopentacosanoyl-CoA => TG(8:0/22:0/a-25:0) + Coenzyme A
DG(8:0/22:0/0:0) + Isododecanoyl-CoA => TG(8:0/22:0/i-12:0) + Coenzyme A
DG(8:0/22:0/0:0) + Isotridecanoyl-CoA => TG(8:0/22:0/i-13:0) + Coenzyme A
DG(8:0/22:0/0:0) + Isotetradecanoyl-CoA => TG(8:0/22:0/i-14:0) + Coenzyme A
DG(8:0/22:0/0:0) + Isopentadecanoyl-CoA => TG(8:0/22:0/i-15:0) + Coenzyme A
DG(8:0/22:0/0:0) + Isohexadecanoyl-CoA => TG(8:0/22:0/i-16:0) + Coenzyme A
DG(8:0/22:0/0:0) + Isoheptadecanoyl-CoA => TG(8:0/22:0/i-17:0) + Coenzyme A
DG(8:0/22:0/0:0) + Isooctadecanoyl-CoA => TG(8:0/22:0/i-18:0) + Coenzyme A
DG(8:0/22:0/0:0) + Isononadecanoyl-CoA => TG(8:0/22:0/i-19:0) + Coenzyme A
DG(8:0/22:0/0:0) + Isoeicosanoyl-CoA => TG(8:0/22:0/i-20:0) + Coenzyme A
DG(8:0/22:0/0:0) + Isoheneicosanoyl-CoA => TG(8:0/22:0/i-21:0) + Coenzyme A
DG(8:0/22:0/0:0) + Isodocosanoyl-CoA => TG(8:0/22:0/i-22:0) + Coenzyme A
DG(8:0/22:0/0:0) + Isotetracosanoyl-CoA => TG(8:0/22:0/i-24:0) + Coenzyme A
DG(8:0/8:0/0:0) + Anteisotridecanoyl-CoA => TG(8:0/8:0/a-13:0) + Coenzyme A
DG(8:0/8:0/0:0) + Anteisopentadecanoyl-CoA => TG(8:0/8:0/a-15:0) + Coenzyme A
DG(8:0/8:0/0:0) + Anteisoheptadecanoyl-CoA => TG(8:0/8:0/a-17:0) + Coenzyme A
DG(8:0/8:0/0:0) + Anteisoheneicosanoyl-CoA => TG(8:0/8:0/a-21:0) + Coenzyme A
DG(8:0/8:0/0:0) + Anteisopentacosanoyl-CoA => TG(8:0/8:0/a-25:0) + Coenzyme A
DG(8:0/8:0/0:0) + Isododecanoyl-CoA => TG(8:0/8:0/i-12:0) + Coenzyme A
DG(8:0/8:0/0:0) + Isotridecanoyl-CoA => TG(8:0/8:0/i-13:0) + Coenzyme A
DG(8:0/8:0/0:0) + Isotetradecanoyl-CoA => TG(8:0/8:0/i-14:0) + Coenzyme A
DG(8:0/8:0/0:0) + Isopentadecanoyl-CoA => TG(8:0/8:0/i-15:0) + Coenzyme A
DG(8:0/8:0/0:0) + Isohexadecanoyl-CoA => TG(8:0/8:0/i-16:0) + Coenzyme A
DG(8:0/8:0/0:0) + Isoheptadecanoyl-CoA => TG(8:0/8:0/i-17:0) + Coenzyme A
DG(8:0/8:0/0:0) + Isooctadecanoyl-CoA => TG(8:0/8:0/i-18:0) + Coenzyme A
DG(8:0/8:0/0:0) + Isononadecanoyl-CoA => TG(8:0/8:0/i-19:0) + Coenzyme A
DG(8:0/8:0/0:0) + Isoeicosanoyl-CoA => TG(8:0/8:0/i-20:0) + Coenzyme A
DG(8:0/8:0/0:0) + Isoheneicosanoyl-CoA => TG(8:0/8:0/i-21:0) + Coenzyme A
DG(8:0/8:0/0:0) + Isodocosanoyl-CoA => TG(8:0/8:0/i-22:0) + Coenzyme A
DG(8:0/8:0/0:0) + Isotetracosanoyl-CoA => TG(8:0/8:0/i-24:0) + Coenzyme A
DG(8:0/a-13:0/0:0) + Decanoyl-CoA => TG(8:0/a-13:0/10:0) + Coenzyme A
DG(8:0/a-13:0/0:0) + Lauroyl-CoA => TG(8:0/a-13:0/12:0) + Coenzyme A
DG(8:0/a-13:0/0:0) + Tridecanoyl-CoA => TG(8:0/a-13:0/13:0) + Coenzyme A
DG(8:0/a-13:0/0:0) + Tetradecanoyl-CoA  => TG(8:0/a-13:0/14:0) + Coenzyme A
DG(8:0/a-13:0/0:0) + Pentadecanoyl-CoA => TG(8:0/a-13:0/15:0) + Coenzyme A
DG(8:0/a-13:0/0:0) + Palmityl-CoA => TG(8:0/a-13:0/16:0) + Coenzyme A
DG(8:0/a-13:0/0:0) + Heptadecanoyl-CoA => TG(8:0/a-13:0/17:0) + Coenzyme A
DG(8:0/a-13:0/0:0) + Stearoyl-CoA => TG(8:0/a-13:0/18:0) + Coenzyme A
DG(8:0/a-13:0/0:0) + Nonadecanoyl-CoA => TG(8:0/a-13:0/19:0) + Coenzyme A
DG(8:0/a-13:0/0:0) + Eicosanoyl-CoA => TG(8:0/a-13:0/20:0) + Coenzyme A
DG(8:0/a-13:0/0:0) + Heneicosanoyl-CoA => TG(8:0/a-13:0/21:0) + Coenzyme A
DG(8:0/a-13:0/0:0) + Docosanoyl-CoA => TG(8:0/a-13:0/22:0) + Coenzyme A
DG(8:0/a-13:0/0:0) + Anteisotridecanoyl-CoA => TG(8:0/a-13:0/a-13:0) + Coenzyme A
DG(8:0/a-13:0/0:0) + Anteisopentadecanoyl-CoA => TG(8:0/a-13:0/a-15:0) + Coenzyme A
DG(8:0/a-13:0/0:0) + Anteisoheptadecanoyl-CoA => TG(8:0/a-13:0/a-17:0) + Coenzyme A
DG(8:0/a-13:0/0:0) + Anteisoheneicosanoyl-CoA => TG(8:0/a-13:0/a-21:0) + Coenzyme A
DG(8:0/a-13:0/0:0) + Anteisopentacosanoyl-CoA => TG(8:0/a-13:0/a-25:0) + Coenzyme A
DG(8:0/a-13:0/0:0) + Isododecanoyl-CoA => TG(8:0/a-13:0/i-12:0) + Coenzyme A
DG(8:0/a-13:0/0:0) + Isotridecanoyl-CoA => TG(8:0/a-13:0/i-13:0) + Coenzyme A
DG(8:0/a-13:0/0:0) + Isotetradecanoyl-CoA => TG(8:0/a-13:0/i-14:0) + Coenzyme A
DG(8:0/a-13:0/0:0) + Isopentadecanoyl-CoA => TG(8:0/a-13:0/i-15:0) + Coenzyme A
DG(8:0/a-13:0/0:0) + Isohexadecanoyl-CoA => TG(8:0/a-13:0/i-16:0) + Coenzyme A
DG(8:0/a-13:0/0:0) + Isoheptadecanoyl-CoA => TG(8:0/a-13:0/i-17:0) + Coenzyme A
DG(8:0/a-13:0/0:0) + Isooctadecanoyl-CoA => TG(8:0/a-13:0/i-18:0) + Coenzyme A
DG(8:0/a-13:0/0:0) + Isononadecanoyl-CoA => TG(8:0/a-13:0/i-19:0) + Coenzyme A
DG(8:0/a-13:0/0:0) + Isoeicosanoyl-CoA => TG(8:0/a-13:0/i-20:0) + Coenzyme A